Biosynthesis of unsaturated fatty acids in Corynebacterium aurimucosum (strain ATCC 700975 / DSM 44827 / CN-1)
Subsystem of Path2Models BMID000000141198, a genome-scale metabolic model of Corynebacterium aurimucosum (strain ATCC 700975 / DSM 44827 / CN-1). It holds 11 reactions and 10 genes.
The model assigns no subsystems; reactions are grouped by the KEGG pathway of their KEGG reaction, so a group may be only a fragment of its pathway. Arrows are two-way because the pipeline did not curate directions.

1. R07763, EC 1.1.1.100
   H(+) + 3-Oxostearoyl-[acp] + NADPH <=> 3-Hydroxyoctadecanoyl-[acp] + NADP(+)  (intracellular)
   Genes: fabG or CAURI_RS11385 or CAURI_RS01570 or CAURI_RS10900

2. R07764, EC 4.2.1.134
   H2O + (2E)-Octadecenoyl-[acp] <=> 3-Hydroxyoctadecanoyl-[acp]  (intracellular)
   Genes: CAURI_RS01570 or CAURI_RS10900

3. R07759, EC 1.1.1.-, 1.1.1.211, 1.1.1.330
   H(+) + 3-oxooctadecanoyl-CoA(4-) + NADPH <=> 3-hydroxyoctadecanoyl-CoA(4-) + NADP(+)  (intracellular)
   Genes: fabG or CAURI_RS11385

4. R07760, EC 4.2.1.-, 4.2.1.134, 4.2.1.17, 4.2.1.74
   H2O + trans-2-octadecenoyl-CoA(4-) <=> 3-hydroxyoctadecanoyl-CoA(4-)  (intracellular)

5. R07762, EC 2.3.1.179, 2.3.1.199, 2.3.1.41
   CO(2) + 3-Oxostearoyl-[acp] + holo-[acyl-carrier protein] <=> carboxyacetyl-[acyl-carrier protein] + palmitoyl-[acyl-carrier protein]  (intracellular)
   Genes: CAURI_RS01570 or CAURI_RS10900

6. R07765, EC 1.3.1.93
   H(+) + NADH(2-) + (2E)-Octadecenoyl-[acp] <=> Octadecanoyl-[acyl-carrier protein] + NAD(+)  (intracellular)
   Genes: CAURI_RS01570 or CAURI_RS10900

7. R07950, EC 1.3.3.6
   FAD + (6Z,9Z,12Z,15Z,18Z)-Tetracosapentaenoyl-CoA <=> FADH2 + (2E,6Z,9Z,12Z,15Z,18Z)-Tetracosahexa-2,6,9,12,15,18-enoyl-CoA  (intracellular)
   Genes: CAURI_RS11395

8. Stearoyl-CoA hydrolase, EC 3.1.2.2, 3.1.2.20
   H2O + stearoyl-CoA(4-) <=> H(+) + CoA + stearate  (intracellular)
   Genes: CAURI_RS07430

9. Oleoyl-CoA hydrolase, EC 3.1.2.-, 3.1.2.2, 3.1.2.20
   H2O + oleoyl-CoA(4-) <=> H(+) + CoA + oleate  (intracellular)
   Genes: CAURI_RS07430

10. Palmitoyl-CoA hydrolase, EC 3.1.2.2, 3.1.2.22
   H2O + palmitoyl-CoA <=> H(+) + palmitate + CoA  (intracellular)
   Genes: CAURI_RS07430 or CAURI_RS01580 or CAURI_RS01585 or CAURI_RS09485 or MetaCyc_GMCS_2101_MONOMER

11. R07934, EC 1.3.3.6
   FAD + (6Z,9Z,12Z,15Z,18Z,21Z)-Tetracosahexaenoyl-CoA <=> FADH2 + (2E,6Z,9Z,12Z,15Z,18Z,21Z)-Tetracosahepta-2,6,9,12,15,18,21-enoyl- CoA  (intracellular)
   Genes: CAURI_RS11395